One subsystem of AGORA2 Ralstonia pickettii 12D, a genome-scale metabolic model of Ralstonia pickettii 12D, version 2.01: 181 reactions and 24 genes (part 1 of 2).

reaction | equation | compartment | EC | gene rule | PMID
14-methyl-hexa-decanoyl-ACP[acyl-carrier-protein] transferase | 14-methyl-hexa-decanoyl-ACP + CoA <=> acyl carrier protein + fa12coa,Anteiso-C17:0 CoA Anteisoheptadecanoyl-CoA | cytosol | 2.3.1.180 | RPIC12D_RS19370 or RPIC12D_RS04905 | -
2-methylbutanoyl-CoA[acyl-carrier-protein] transferase | 2-methylbutanoyl-CoA(4-) + acyl carrier protein <=> 2-methylbutanoyl-ACP,2-methylbutyryl-ACP + CoA | cytosol | 2.3.1.180 | RPIC12D_RS19370 or RPIC12D_RS04905 | -
12-methyl-tetra-decanoyl-ACP[acyl-carrier-protein] transferase | 12-methyl-tetra-decanoyl-ACP + CoA <=> acyl carrier protein + fa4coa,Anteiso-C15:0 CoA Anteisopentadecanoyl-CoA | cytosol | 2.3.1.180 | RPIC12D_RS19370 or RPIC12D_RS04905 | -
2-methylpropionyl-CoA[acyl-carrier-protein] transferase | acyl carrier protein + isobutyryl-CoA(4-) <=> 2-methylpropionyl-ACP,isobutyryl-ACP + CoA | cytosol | 2.3.1.180 | RPIC12D_RS04905 or RPIC12D_RS19370 | -
14-methyl-pentadecanoyl-ACP[acyl-carrier-protein] transferase | 14-methyl-pentadecanoyl-ACP + CoA <=> acyl carrier protein + fa6coa,Iso-C16:0 CoA Isohexadecanoyl-CoA | cytosol | 2.3.1.180 | RPIC12D_RS04905 or RPIC12D_RS19370 | -
15-methyl-hexa-decanoyl-ACP[acyl-carrier-protein] transferase | 15-methyl-hexa-decanoyl-ACP + CoA <=> acyl carrier protein + fa11coa, Iso-C17:0 CoA Isoheptadecanoyl-CoA | cytosol | 2.3.1.180 | RPIC12D_RS19370 or RPIC12D_RS04905 | -
13-methyl-tetra-decanoyl-ACP[acyl-carrier-protein] transferase | 13-methyl-tetra-decanoyl-ACP + CoA <=> acyl carrier protein + fa3coa,Iso-C15:0 CoA Isopentadecanoyl-CoA | cytosol | 2.3.1.180 | RPIC12D_RS19370 or RPIC12D_RS04905 | -
12-methyl-tridecanoyl-ACP[acyl-carrier-protein] transferase | 12-methyl-tridecanoyl-ACP + CoA <=> acyl carrier protein + fa1coa,Iso-C14:0 CoA Isotetradecanoyl-CoA | cytosol | 2.3.1.180 | RPIC12D_RS19370 or RPIC12D_RS04905 | -
3-methylbutanoyl-CoA[acyl-carrier-protein] transferase | acyl carrier protein + Isovaleryl-CoA <=> 3-methylbutanoyl-ACP,isovaleryl-ACP + CoA | cytosol | 2.3.1.180 | RPIC12D_RS19370 or RPIC12D_RS04905 | -
hexadecanoyl-ACP[acyl-carrier-protein] transferase | CoA + Palmitoyl-ACP (n-C16:0ACP) <=> acyl carrier protein + Palmitoyl-CoA (n-C16:0CoA) | cytosol | 2.3.1.180 | RPIC12D_RS19370 or RPIC12D_RS04905 | -
stearyl-ACP[acyl-carrier-protein] transferase | CoA + Octadecanoyl-ACP (n-C18:0ACP) <=> acyl carrier protein + Stearoyl-CoA (n-C18:0CoA) | cytosol | 2.3.1.180 | RPIC12D_RS19370 or RPIC12D_RS04905 | -
tetradecanoyl-ACP[acyl-carrier-protein] transferase | CoA + Myristoyl-ACP (n-C14:0ACP) <=> acyl carrier protein + Tetradecanoyl-CoA (n-C14:0CoA) | cytosol | 2.3.1.180 | RPIC12D_RS19370 or RPIC12D_RS04905 | -
myristoyl-1-acylglycerol-3-phosphate O-acyltransferase | 1-tetradecanoyl-sn-glycerol 3-phosphate + Tetradecanoyl-CoA (n-C14:0CoA) => CoA + 1,2-ditetradecanoyl-sn-glycerol 3-phosphate | cytosol | 2.3.1.51 | RPIC12D_RS02055 or RPIC12D_RS02850 | -
CDP-diacylglycerol synthetase (n-C14:0) | CTP + H+ + 1,2-ditetradecanoyl-sn-glycerol 3-phosphate => CDP-1,2-ditetradecanoylglycerol + Diphosphate | cytosol | 2.7.7.41 | RPIC12D_RS06765 | -
Phosphatidylglycerol synthase (n-C14:0) | CDP-1,2-ditetradecanoylglycerol + Glycerol 3-phosphate => CMP + H+ + Phosphatidylglycerophosphate (ditetradecanoyl, n-C14:0) | cytosol | 2.7.8.5 | RPIC12D_RS05010 | -
phosphatidylglycerol phosphate phosphatase (n-C14:0) | H2O + Phosphatidylglycerophosphate (ditetradecanoyl, n-C14:0) => Phosphatidylglycerol (ditetradecanoyl, n-C14:0) + phosphate | cytosol | 3.1.3.27 | RPIC12D_RS13045 | -
myristoyl-cardiolipin synthase | 2 Phosphatidylglycerol (ditetradecanoyl, n-C14:0) <=> cardiolipin (tetratetradecanoyl, n-C14:0) + Glycerol | cytosol | 2.7.8.- | RPIC12D_RS01790 or RPIC12D_RS03110 or RPIC12D_RS21370 or RPIC12D_RS21365 | -
palmitoyl-cardiolipin synthase | 2 Phosphatidylglycerol (dihexadecanoyl, n-C16:0) <=> cardiolipin (tetrahexadecanoyl, n-C16:0) + Glycerol | cytosol | 2.7.8.- | RPIC12D_RS03110 or RPIC12D_RS01790 or RPIC12D_RS21370 or RPIC12D_RS21365 | -
stearoyl-cardiolipin synthase | 2 Phosphatidylglycerol (dioctadecanoyl, n-C18:0) <=> cardiolipin (tetraoctadecanoyl, n-C18:0) + Glycerol | cytosol | 2.7.8.- | RPIC12D_RS21365 or RPIC12D_RS03110 or RPIC12D_RS01790 or RPIC12D_RS21370 | -
anteisopentadecanoyl-cardiolipin synthase | 2 Phosphatidylglycerol (12-methyl-tetradecanoyl, anteiso-C15) <=> cardiolipin (12-methyl-tetradecanoyl, anteiso-C15) + Glycerol | cytosol | 2.7.8.- | RPIC12D_RS21365 or RPIC12D_RS01790 or RPIC12D_RS03110 or RPIC12D_RS21370 | -
anteisoheptadecanoyl-cardiolipin synthase | 2 Phosphatidylglycerol (14-methyl-hexadecanoyl, anteiso-C17) <=> cardiolipin (14-methyl-hexadecanoyl, anteiso-C17) + Glycerol | cytosol | 2.7.8.- | RPIC12D_RS21365 or RPIC12D_RS21370 or RPIC12D_RS01790 or RPIC12D_RS03110 | -
isotetradecanoyl-cardiolipin synthase | 2 Phosphatidylglycerol (12-methyltridecanoyl, iso-C14) <=> cardiolipin (12-methyl-tridecanoyl, iso-C14) + Glycerol | cytosol | 2.7.8.- | RPIC12D_RS21370 or RPIC12D_RS01790 or RPIC12D_RS03110 or RPIC12D_RS21365 | -
isopentadecanoyl-cardiolipin synthase | 2 Phosphatidylglycerol (13-methyltetradecanoyl, iso-C15) <=> cardiolipin (13-methyl-tetradecanoyl, iso-C15) + Glycerol | cytosol | 2.7.8.- | RPIC12D_RS01790 or RPIC12D_RS03110 or RPIC12D_RS21370 or RPIC12D_RS21365 | -
isohexadecanoyl-cardiolipin synthase | 2 Phosphatidylglycerol (14-methylpentadecanoyl, iso-C16) <=> cardiolipin (14-methyl-pentadecanoyl, iso-C16) + Glycerol | cytosol | 2.7.8.- | RPIC12D_RS03110 or RPIC12D_RS01790 or RPIC12D_RS21370 or RPIC12D_RS21365 | -
isoheptadecanoyl-cardiolipin synthase | 2 Phosphatidylglycerol (15-methyl-hexadecanoyl, iso-C17) <=> cardiolipin (15-methyl-hexadecanoyl, iso-C17) + Glycerol | cytosol | 2.7.8.- | RPIC12D_RS21365 or RPIC12D_RS21370 or RPIC12D_RS03110 or RPIC12D_RS01790 | -
Glycerol Kinase | ATP + Glycerol => ADP + Glycerol 3-phosphate + H+ | cytosol | 2.7.1.30 | RPIC12D_RS14990 | -
glycerol-3-phosphate acyltransferase (C12:0) | Dodecanoyl-ACP (n-C12:0ACP) + Glycerol 3-phosphate => 1-acyl-sn-glycerol 3-phosphate(2-) + acyl carrier protein | cytosol | 2.3.1.15 | RPIC12D_RS12105 and RPIC12D_RS04895 | -
1-tetradecanoyl-sn-glycerol 3-phosphate O-acyltransferase (n-C12:0) | 1-acyl-sn-glycerol 3-phosphate(2-) + Dodecanoyl-ACP (n-C12:0ACP) => acyl carrier protein + 1,2-didodecanoyl-sn-glycerol 3-phosphate | cytosol | 2.3.1.51 | RPIC12D_RS02055 or RPIC12D_RS02850 | -
CDP-diacylglycerol synthetase (n-C12:0) | CTP + H+ + 1,2-didodecanoyl-sn-glycerol 3-phosphate => CDP-1,2-didodecanoylglycerol + Diphosphate | cytosol | 2.7.7.41 | RPIC12D_RS06765 | -
Phosphatidylglycerol synthase (n-C12:0) | CDP-1,2-didodecanoylglycerol + Glycerol 3-phosphate => CMP + H+ + Phosphatidylglycerophosphate (didodecanoyl, n-C12:0) | cytosol | 2.7.8.5 | RPIC12D_RS05010 | -
phosphatidylglycerol phosphate phosphatase (n-C14:0) | H2O + Phosphatidylglycerophosphate (didodecanoyl, n-C12:0) => Phosphatidylglycerol (didodecanoyl, n-C12:0) + phosphate | cytosol | 3.1.3.27 | RPIC12D_RS13045 | -
Phosphatidylserine syntase (n-C12:0) | CDP-1,2-didodecanoylglycerol + L-serine => CMP + H+ + phosphatidylserine (didodecanoyl, n-C12:0) | cytosol | 2.7.8.8 | RPIC12D_RS09575 | -
Phosphatidylserine decarboxylase (n-C12:0) | H+ + phosphatidylserine (didodecanoyl, n-C12:0) => CO2 + phosphatidylethanolamine (didodecanoyl, n-C12:0) | cytosol | 4.1.1.65 | RPIC12D_RS09580 | -
Lysophospholipase L1 (2-acylglycerophosphotidate, n-C12:0) | 1-acyl-sn-glycerol 3-phosphate(2-) + H2O => laurate + Glycerol 3-phosphate + H+ | cytosol | 3.1.1.5 | RPIC12D_RS16120 | -
glycerol-3-phosphate acyltransferase (C14:0) | Glycerol 3-phosphate + Myristoyl-ACP (n-C14:0ACP) => 1-tetradecanoyl-sn-glycerol 3-phosphate + acyl carrier protein | cytosol | 2.3.1.15 | RPIC12D_RS04895 and RPIC12D_RS12105 | -
1-tetradecanoyl-sn-glycerol 3-phosphate O-acyltransferase (n-C14:0) | 1-tetradecanoyl-sn-glycerol 3-phosphate + Myristoyl-ACP (n-C14:0ACP) => acyl carrier protein + 1,2-ditetradecanoyl-sn-glycerol 3-phosphate | cytosol | 2.3.1.51 | RPIC12D_RS02055 or RPIC12D_RS02850 | -
Lysophospholipase L1 (2-acylglycerophosphotidate, n-C14:0) | 1-tetradecanoyl-sn-glycerol 3-phosphate + H2O => Glycerol 3-phosphate + H+ + tetradecanoate (n-C14:0) | cytosol | 3.1.1.5 | RPIC12D_RS16120 | -
glycerol-3-phosphate acyltransferase (C14:1) | Glycerol 3-phosphate + cis-tetradec-7-enoyl-[acyl-carrier protein] (n-C14:1) => 1-tetradec-7-enoyl-sn-glycerol 3-phosphate + acyl carrier protein | cytosol | 2.3.1.15 | RPIC12D_RS04895 and RPIC12D_RS12105 | -
1-tetradec-7-enoyl-sn-glycerol 3-phosphate O-acyltransferase (n-C14:1) | 1-tetradec-7-enoyl-sn-glycerol 3-phosphate + cis-tetradec-7-enoyl-[acyl-carrier protein] (n-C14:1) => acyl carrier protein + 1,2-ditetradec-7-enoyl-sn-glycerol 3-phosphate | cytosol | 2.3.1.51 | RPIC12D_RS02850 or RPIC12D_RS02055 | -
CDP-diacylglycerol synthetase (n-C14:1) | CTP + H+ + 1,2-ditetradec-7-enoyl-sn-glycerol 3-phosphate => CDP-1,2-ditetradec-7-enoylglycerol + Diphosphate | cytosol | 2.7.7.41 | RPIC12D_RS06765 | -
Phosphatidylglycerol synthase (n-C14:1) | CDP-1,2-ditetradec-7-enoylglycerol + Glycerol 3-phosphate => CMP + H+ + Phosphatidylglycerophosphate (ditetradec-7-enoyl, n-C14:1) | cytosol | 2.7.8.5 | RPIC12D_RS05010 | -
phosphatidylglycerol phosphate phosphatase (n-C14:1) | H2O + Phosphatidylglycerophosphate (ditetradec-7-enoyl, n-C14:1) => Phosphatidylglycerol (ditetradec-7-enoyl, n-C14:1) + phosphate | cytosol | 3.1.3.27 | RPIC12D_RS13045 | -
Phosphatidylserine syntase (n-C14:1) | CDP-1,2-ditetradec-7-enoylglycerol + L-serine => CMP + H+ + phosphatidylserine (ditetradec-7-enoyl, n-C14:1) | cytosol | 2.7.8.8 | RPIC12D_RS09575 | -
Phosphatidylserine decarboxylase (n-C14:1) | H+ + phosphatidylserine (ditetradec-7-enoyl, n-C14:1) => CO2 + phosphatidylethanolamine (ditetradec-7-enoyl, n-C14:1) | cytosol | 4.1.1.65 | RPIC12D_RS09580 | -
Lysophospholipase L1 (2-acylglycerophosphotidate, n-C14:1) | 1-tetradec-7-enoyl-sn-glycerol 3-phosphate + H2O => Glycerol 3-phosphate + H+ + tetradecenoate (n-C14:1) | cytosol | 3.1.1.5 | RPIC12D_RS16120 | -
glycerol-3-phosphate acyltransferase (C16:0) | Glycerol 3-phosphate + Palmitoyl-ACP (n-C16:0ACP) => 1-hexadecanoyl-sn-glycerol 3-phosphate + acyl carrier protein | cytosol | 2.3.1.15 | RPIC12D_RS04895 and RPIC12D_RS12105 | -
palmitoyl-1-acylglycerol-3-phosphate O-acyltransferase | 1-hexadecanoyl-sn-glycerol 3-phosphate + Palmitoyl-CoA (n-C16:0CoA) => CoA + 1,2-dihexadecanoyl-sn-glycerol 3-phosphate | cytosol | 2.3.1.51 | RPIC12D_RS02055 or RPIC12D_RS02850 | -
CDP-diacylglycerol synthetase (n-C16:0) | CTP + H+ + 1,2-dihexadecanoyl-sn-glycerol 3-phosphate => CDP-1,2-dihexadecanoylglycerol + Diphosphate | cytosol | 2.7.7.41 | RPIC12D_RS06765 | -
Phosphatidylglycerol synthase (n-C16:0) | CDP-1,2-dihexadecanoylglycerol + Glycerol 3-phosphate => CMP + H+ + Phosphatidylglycerophosphate (dihexadecanoyl, n-C16:0) | cytosol | 2.7.8.5 | RPIC12D_RS05010 | -
phosphatidylglycerol phosphate phosphatase (n-C16:0) | H2O + Phosphatidylglycerophosphate (dihexadecanoyl, n-C16:0) => Phosphatidylglycerol (dihexadecanoyl, n-C16:0) + phosphate | cytosol | 3.1.3.27 | RPIC12D_RS13045 | -
Phosphatidylserine syntase (n-C16:0) | CDP-1,2-dihexadecanoylglycerol + L-serine => CMP + H+ + phosphatidylserine (dihexadecanoyl, n-C16:0) | cytosol | 2.7.8.8 | RPIC12D_RS09575 | -
Phosphatidylserine decarboxylase (n-C16:0) | H+ + phosphatidylserine (dihexadecanoyl, n-C16:0) => CO2 + phosphatidylethanolamine (dihexadecanoyl, n-C16:0) | cytosol | 4.1.1.65 | RPIC12D_RS09580 | -
1-hexadecanoyl-sn-glycerol 3-phosphate O-acyltransferase (n-C16:0) | 1-hexadecanoyl-sn-glycerol 3-phosphate + Palmitoyl-ACP (n-C16:0ACP) => acyl carrier protein + 1,2-dihexadecanoyl-sn-glycerol 3-phosphate | cytosol | 2.3.1.51 | RPIC12D_RS02055 or RPIC12D_RS02850 | -
Lysophospholipase L1 (2-acylglycerophosphotidate, n-C16:0) | 1-hexadecanoyl-sn-glycerol 3-phosphate + H2O => Glycerol 3-phosphate + H+ + Hexadecanoate (n-C16:0) | cytosol | 3.1.1.5 | RPIC12D_RS16120 | -
glycerol-3-phosphate acyltransferase (C16:1) | Glycerol 3-phosphate + cis-hexadec-9-enoyl-[acyl-carrier protein] (n-C16:1) => 1-hexadec-9-enoyl-sn-glycerol 3-phosphate + acyl carrier protein | cytosol | 2.3.1.15 | RPIC12D_RS04895 and RPIC12D_RS12105 | -
1-hexadec-7-enoyl-sn-glycerol 3-phosphate O-acyltransferase (n-C16:1) | 1-hexadec-9-enoyl-sn-glycerol 3-phosphate + cis-hexadec-9-enoyl-[acyl-carrier protein] (n-C16:1) => acyl carrier protein + 1,2-dihexadec-9-enoyl-sn-glycerol 3-phosphate | cytosol | 2.3.1.51 | RPIC12D_RS02850 or RPIC12D_RS02055 | -
CDP-diacylglycerol synthetase (n-C16:1) | CTP + H+ + 1,2-dihexadec-9-enoyl-sn-glycerol 3-phosphate => CDP-1,2-dihexadec-9-enoylglycerol + Diphosphate | cytosol | 2.7.7.41 | RPIC12D_RS06765 | -
Phosphatidylglycerol synthase (n-C16:1) | CDP-1,2-dihexadec-9-enoylglycerol + Glycerol 3-phosphate => CMP + H+ + Phosphatidylglycerophosphate (dihexadec-9-enoyl, n-C16:1) | cytosol | 2.7.8.5 | RPIC12D_RS05010 | -
phosphatidylglycerol phosphate phosphatase (n-C16:1) | H2O + Phosphatidylglycerophosphate (dihexadec-9-enoyl, n-C16:1) => Phosphatidylglycerol (dihexadec-9-enoyl, n-C16:1) + phosphate | cytosol | 3.1.3.27 | RPIC12D_RS13045 | -
Phosphatidylserine syntase (n-C16:1) | CDP-1,2-dihexadec-9-enoylglycerol + L-serine => CMP + H+ + phosphatidylserine (dihexadec-9-enoyl, n-C16:1) | cytosol | 2.7.8.8 | RPIC12D_RS09575 | -
Phosphatidylserine decarboxylase (n-C16:1) | H+ + phosphatidylserine (dihexadec-9-enoyl, n-C16:1) => CO2 + phosphatidylethanolamine (dihexadec-9enoyl, n-C16:1) | cytosol | 4.1.1.65 | RPIC12D_RS09580 | -
Lysophospholipase L1 (2-acylglycerophosphotidate, n-C16:1) | 1-hexadec-9-enoyl-sn-glycerol 3-phosphate + H2O => Glycerol 3-phosphate + H+ + Hexadecenoate (n-C16:1) | cytosol | 3.1.1.5 | RPIC12D_RS16120 | -
glycerol-3-phosphate acyltransferase (C18:0) | Glycerol 3-phosphate + Octadecanoyl-ACP (n-C18:0ACP) => 1-octadecanoyl-sn-glycerol 3-phosphate + acyl carrier protein | cytosol | 2.3.1.15 | RPIC12D_RS12105 and RPIC12D_RS04895 | -
stearoyl-1-acylglycerol-3-phosphate O-acyltransferase | 1-octadecanoyl-sn-glycerol 3-phosphate + Stearoyl-CoA (n-C18:0CoA) => CoA + 1,2-dioctadecanoyl-sn-glycerol 3-phosphate | cytosol | 2.3.1.51 | RPIC12D_RS02850 or RPIC12D_RS02055 | -
CDP-diacylglycerol synthetase (n-C18:0) | CTP + H+ + 1,2-dioctadecanoyl-sn-glycerol 3-phosphate => CDP-1,2-dioctadecanoylglycerol + Diphosphate | cytosol | 2.7.7.41 | RPIC12D_RS06765 | -
Phosphatidylglycerol synthase (n-C18:0) | CDP-1,2-dioctadecanoylglycerol + Glycerol 3-phosphate => CMP + H+ + Phosphatidylglycerophosphate (dioctadecanoyl, n-C18:0) | cytosol | 2.7.8.5 | RPIC12D_RS05010 | -
phosphatidylglycerol phosphate phosphatase (n-C18:0) | H2O + Phosphatidylglycerophosphate (dioctadecanoyl, n-C18:0) => Phosphatidylglycerol (dioctadecanoyl, n-C18:0) + phosphate | cytosol | 3.1.3.27 | RPIC12D_RS13045 | -
Phosphatidylserine syntase (n-C18:0) | CDP-1,2-dioctadecanoylglycerol + L-serine => CMP + H+ + phosphatidylserine (dioctadecanoyl, n-C18:0) | cytosol | 2.7.8.8 | RPIC12D_RS09575 | -
Phosphatidylserine decarboxylase (n-C18:0) | H+ + phosphatidylserine (dioctadecanoyl, n-C18:0) => CO2 + phosphatidylethanolamine (dioctadecanoyl, n-C18:0) | cytosol | 4.1.1.65 | RPIC12D_RS09580 | -
1-octadecanoyl-sn-glycerol 3-phosphate O-acyltransferase (n-C18:0) | 1-octadecanoyl-sn-glycerol 3-phosphate + Octadecanoyl-ACP (n-C18:0ACP) => acyl carrier protein + 1,2-dioctadecanoyl-sn-glycerol 3-phosphate | cytosol | 2.3.1.51 | RPIC12D_RS02055 or RPIC12D_RS02850 | -
Lysophospholipase L1 (2-acylglycerophosphotidate, n-C18:0) | 1-octadecanoyl-sn-glycerol 3-phosphate + H2O => Glycerol 3-phosphate + H+ + octadecanoate (n-C18:0) | cytosol | 3.1.1.5 | RPIC12D_RS16120 | -
glycerol-3-phosphate acyltransferase (C18:1) | Glycerol 3-phosphate + cis-octadec-11-enoyl-[acyl-carrier protein] (n-C18:1) => 1-octadec-11-enoyl-sn-glycerol 3-phosphate + acyl carrier protein | cytosol | 2.3.1.15 | RPIC12D_RS12105 and RPIC12D_RS04895 | -
1-octadec-7-enoyl-sn-glycerol 3-phosphate O-acyltransferase (n-C18:1) | 1-octadec-11-enoyl-sn-glycerol 3-phosphate + cis-octadec-11-enoyl-[acyl-carrier protein] (n-C18:1) => acyl carrier protein + 1,2-dioctadec-11-enoyl-sn-glycerol 3-phosphate | cytosol | 2.3.1.51 | RPIC12D_RS02055 or RPIC12D_RS02850 | -
CDP-diacylglycerol synthetase (n-C18:1) | CTP + H+ + 1,2-dioctadec-11-enoyl-sn-glycerol 3-phosphate => CDP-1,2-dioctadec-11-enoylglycerol + Diphosphate | cytosol | 2.7.7.41 | RPIC12D_RS06765 | -
Phosphatidylglycerol synthase (n-C18:1) | CDP-1,2-dioctadec-11-enoylglycerol + Glycerol 3-phosphate => CMP + H+ + Phosphatidylglycerophosphate (dioctadec-11-enoyl, n-C18:1) | cytosol | 2.7.8.5 | RPIC12D_RS05010 | -
phosphatidylglycerol phosphate phosphatase (n-C18:1) | H2O + Phosphatidylglycerophosphate (dioctadec-11-enoyl, n-C18:1) => Phosphatidylglycerol (dioctadec-11-enoyl, n-C18:1) + phosphate | cytosol | 3.1.3.27 | RPIC12D_RS13045 | -
Phosphatidylserine syntase (n-C18:1) | CDP-1,2-dioctadec-11-enoylglycerol + L-serine => CMP + H+ + phosphatidylserine (dioctadec-11-enoyl, n-C18:1) | cytosol | 2.7.8.8 | RPIC12D_RS09575 | -
Phosphatidylserine decarboxylase (n-C18:1) | H+ + phosphatidylserine (dioctadec-11-enoyl, n-C18:1) => CO2 + phosphatidylethanolamine (dioctadec-11-enoyl, n-C18:1) | cytosol | 4.1.1.65 | RPIC12D_RS09580 | -
Lysophospholipase L1 (2-acylglycerophosphotidate, n-C18:1) | 1-octadec-11-enoyl-sn-glycerol 3-phosphate + H2O => Glycerol 3-phosphate + H+ + octadecenoate (n-C18:1) | cytosol | 3.1.1.5 | RPIC12D_RS16120 | -
anteisopentadecanoyl-glycerol-3-phosphate O-acyltransferase | fa4coa,Anteiso-C15:0 CoA Anteisopentadecanoyl-CoA + Glycerol 3-phosphate + H+ => 1-anteisopentadecanoyl-sn-glycerol 3-phosphate (12-methyl-tetradecanoyl, anteiso-C15) + CoA | cytosol | 2.3.1.15 | RPIC12D_RS12105 and RPIC12D_RS04895 | -
anteisopentadecanoyl-1-acylglycerol-3-phosphate O-acyltransferase | 1-anteisopentadecanoyl-sn-glycerol 3-phosphate (12-methyl-tetradecanoyl, anteiso-C15) + fa4coa,Anteiso-C15:0 CoA Anteisopentadecanoyl-CoA => CoA + H+ + 1,2-dianteisopentadecanoyl-sn-glycerol 3-phosphate (12-methyl-tetradecanoyl, anteiso-C15) | cytosol | 2.3.1.51 | RPIC12D_RS02055 or RPIC12D_RS02850 | -
anteisopentadecanoyl-phosphatidate cytidylyltransferase | CTP + H+ + 1,2-dianteisopentadecanoyl-sn-glycerol 3-phosphate (12-methyl-tetradecanoyl, anteiso-C15) => CDP-1,2-dianteisopentadecanoylglycerol (12-methyl-tetradecanoyl, anteiso-C15) + Diphosphate | cytosol | 2.7.7.41 | RPIC12D_RS06765 | -
anteisopentadecanoyl-CDPdiacylglycerolsn-glycerol-3-phosphate 3-phosphatidyltransferase | CDP-1,2-dianteisopentadecanoylglycerol (12-methyl-tetradecanoyl, anteiso-C15) + Glycerol 3-phosphate => CMP + H+ + Phosphatidylglycerophosphate (12-methyl-tetradecanoyl, anteiso-C15) | cytosol | 2.7.8.5 | RPIC12D_RS05010 | -
anteisopentadecanoyl-Phosphatidylglycerophosphate phosphohydrolase | H2O + Phosphatidylglycerophosphate (12-methyl-tetradecanoyl, anteiso-C15) => Phosphatidylglycerol (12-methyl-tetradecanoyl, anteiso-C15) + phosphate | cytosol | 3.1.3.27 | RPIC12D_RS13045 | -
anteisopentadecanoyl-CDPdiacylglycerol-serine O-phosphatidyltransferase | CDP-1,2-dianteisopentadecanoylglycerol (12-methyl-tetradecanoyl, anteiso-C15) + L-serine => CMP + H+ + Phosphatidylserine (12-methyl-tetradecanoyl, anteiso-C15) | cytosol | 2.7.8.8 | RPIC12D_RS09575 | -
anteisopentadecanoyl-phosphatidylserine decarboxylase | H+ + Phosphatidylserine (12-methyl-tetradecanoyl, anteiso-C15) => CO2 + Phosphatidylethanolamine (12-methyl-tetradecanoyl, anteiso-C15) | cytosol | 4.1.1.65 | RPIC12D_RS09580 | -
anteisoheptadecanoyl-glycerol-3-phosphate O-acyltransferase | fa12coa,Anteiso-C17:0 CoA Anteisoheptadecanoyl-CoA + Glycerol 3-phosphate => 1-anteisoheptadecanoyl-sn-glycerol 3-phosphate (14-methyl-hexadecanoyl, anteiso-C17) + CoA | cytosol | 2.3.1.15 | RPIC12D_RS04895 and RPIC12D_RS12105 | -
anteisoheptadecanoyl-1-acylglycerol-3-phosphate O-acyltransferase | 1-anteisoheptadecanoyl-sn-glycerol 3-phosphate (14-methyl-hexadecanoyl, anteiso-C17) + fa12coa,Anteiso-C17:0 CoA Anteisoheptadecanoyl-CoA => CoA + 1,2-dianteisoheptadecanoyl-sn-glycerol 3-phosphate (14-methyl-hexadecanoyl, anteiso-C17) | cytosol | 2.3.1.51 | RPIC12D_RS02055 or RPIC12D_RS02850 | -
anteisoheptadecanoyl-phosphatidate cytidylyltransferase | CTP + H+ + 1,2-dianteisoheptadecanoyl-sn-glycerol 3-phosphate (14-methyl-hexadecanoyl, anteiso-C17) => CDP-1,2-dianteisoheptadecanoylglycerol (14-methyl-hexadecanoyl, anteiso-C17) + Diphosphate | cytosol | 2.7.7.41 | RPIC12D_RS06765 | -
anteisoheptadecanoyl-CDPdiacylglycerolsn-glycerol-3-phosphate 3-phosphatidyltransferase | CDP-1,2-dianteisoheptadecanoylglycerol (14-methyl-hexadecanoyl, anteiso-C17) + Glycerol 3-phosphate => CMP + H+ + Phosphatidylglycerophosphate (14-methyl-hexadecanoyl, anteiso-C17) | cytosol | 2.7.8.5 | RPIC12D_RS05010 | -
anteisoheptadecanoyl-Phosphatidylglycerophosphate phosphohydrolase | H2O + Phosphatidylglycerophosphate (14-methyl-hexadecanoyl, anteiso-C17) => Phosphatidylglycerol (14-methyl-hexadecanoyl, anteiso-C17) + phosphate | cytosol | 3.1.3.27 | RPIC12D_RS13045 | -

Subsystem: Glycerophospholipid metabolism